De Novo Triacylglycerol Biosynthesis TG(20:0/i-15:0/i-13:0) (SMP0034175, PW035077)

Organism: Homo sapiens
Category: Metabolite Pathway / Metabolic

Summary
A triglyceride (TG, triacylglycerol, TAG, or triacylglyceride) is an ester derived from glycerol and three fatty acids. Triglycerides are the main constituents of body fat in humans and other animals, as well as vegetable fat. They are also present in the blood to enable the bidirectional transference of adipose fat and blood glucose from the liver, and are a major component of human skin oils. (Wikipedia) De novo biosynthesis of triglycerides is also known as the phosphatidic acid pathway, and it is mainly associated with the liver and adipose tissue. All membrane-localized enzymes are coloured dark green in the image. First, dihydroxyacetone phosphate (or glycerone phosphate) from glycolysis is used by the cytosolic enzyme glycerol-3-phosphate dehydrogenase [NAD(+)] to synthesize sn-glycerol 3-phosphate. Second, the mitochondrial outer membrane enzyme glycerol-3-phosphate acyltransferase esterifies an acyl-group to the sn-1 position of sn-glycerol 3-phosphate to form 1-acyl-sn-glycerol 3-phosphate (lysophosphatidic acid or LPA). The next three steps are localized to the endoplasmic reticulum membrane. The enzyme 1-acyl-sn-glycerol-3-phosphate acyltransferase converts LPA into phosphatidic acid (1,2-diacyl-sn-glycerol 3-phosphate) by esterifying an acyl-group to the sn-2 position of the glycerol backbone. Next, magnesium-dependent phosphatidate phosphatase catalyzes the conversion of phosphatidic acid into diacylglycerol. Last, the enzyme diacylglycerol O-acyltransferase synthesizes triacylglycerol from diacylglycerol and a fatty acyl-CoA.

Steps
1. NADH + Dihydroxyacetone phosphate + Hydrogen Ion => NAD + Glycerol 3-phosphate; enzyme: Glycerol-3-phosphate dehydrogenase [NAD(+)], cytoplasmic (GPD1)
2. Eicosanoyl-CoA + Glycerol 3-phosphate => Coenzyme A + LPA(20:0/0:0); enzyme: Glycerol-3-phosphate acyltransferase 1, mitochondrial (GPAM)
3. LPA(20:0/0:0) + Isopentadecanoyl-CoA => Coenzyme A + PA(20:0/i-15:0); enzyme: 1-acyl-sn-glycerol-3-phosphate acyltransferase alpha (AGPAT1)
4. Water + PA(20:0/i-15:0) => DG(20:0/i-15:0/0:0) + Phosphate; enzyme: Phosphatidate phosphatase LPIN1 (LPIN1)
5. DG(20:0/i-15:0/0:0) + Isotridecanoyl-CoA => Coenzyme A + TG(20:0/i-15:0/i-13:0); enzyme: Diacylglycerol O-acyltransferase 1 (DGAT1)

Linked pathways
Glycolysis via Dihydroxyacetone phosphate

Proteins
Glycerol-3-phosphate acyltransferase 1, mitochondrial (GPAM, Q9HCL2); Glycerol-3-phosphate dehydrogenase [NAD(+)], cytoplasmic (GPD1, P21695); 1-acyl-sn-glycerol-3-phosphate acyltransferase alpha (AGPAT1, Q99943); Diacylglycerol O-acyltransferase 1 (DGAT1, O75907); Phosphatidate phosphatase LPIN1 (LPIN1, Q14693)

Metabolites
Coenzyme A; DG(20:0/i-15:0/0:0); Dihydroxyacetone phosphate; Eicosanoyl-CoA; Glycerol 3-phosphate; Hydrogen Ion; Isopentadecanoyl-CoA; Isotridecanoyl-CoA; LPA(20:0/0:0); NAD; NADH; PA(20:0/i-15:0); Phosphate; TG(20:0/i-15:0/i-13:0); Water

References
PMID 18238778, PMID 21873652, PMID 16214399, PMID 8944226, PMID 24549054, PMID 7772607, PMID 14702039, PMID 17974005